Reactions with no subsystem in Saccharomyces cerevisiae S288C (part 64 of 154)
Subsystem of pcYeast (hongzhonglu/Unified_Yeast_GEMs_Database), a genome-scale metabolic model of Saccharomyces cerevisiae S288C. It holds 16594 reactions and 677 genes.

9750. biosynthesis of YFL018C Peptide (YFL018C_translation)
   2106 H2O + 1106 ATP + 1000 GTP + 9 Ala-tRNA(GCA) + 11 Ala-tRNA(GCC) + 2 Ala-tRNA(GCG) + 23 Ala-tRNA(GCU) + 11 Arg-tRNA(AGA) + 2 Arg-tRNA(CGU) + 14 Asn-tRNA(AAC) + 11 Asn-tRNA(AAU) + 12 Asp-tRNA(GAC) + 12 Asp-tRNA(GAU) + 13 Gln-tRNA(CAA) + 32 Glu-tRNA(GAA) + 6 Glu-tRNA(GAG) + 11 Gly-tRNA(GGC) + 3 Gly-tRNA(GGG) + 25 Gly-tRNA(GGU) + 7 His-tRNA(CAC) + 7 His-tRNA(CAU) + 3 Ile-tRNA(AUA) + 13 Ile-tRNA(AUC) + 24 Ile-tRNA(AUU) + 4 Leu-tRNA(CUA) + Leu-tRNA(CUC) + 3 Leu-tRNA(CUG) + 4 Leu-tRNA(CUU) + 12 Leu-tRNA(UUA) + 13 Leu-tRNA(UUG) + 22 Lys-tRNA(AAA) + 25 Lys-tRNA(AAG) + Met1-tRNA(AUG1) + 8 Met2-tRNA(AUG) + 10 Phe-tRNA(UUC) + 7 Phe-tRNA(UUU) + 4 Pro-tRNA(CCA) + 6 Pro-tRNA(CCC) + 5 Pro-tRNA(CCU) + Ser-tRNA(AGC) + 6 Ser-tRNA(UCA) + 7 Ser-tRNA(UCC) + 3 Ser-tRNA(UCG) + 7 Ser-tRNA(UCU) + 5 Thr-tRNA(ACA) + 9 Thr-tRNA(ACC) + 9 Thr-tRNA(ACU) + Trp-tRNA(UGG) + 3 Tyr-tRNA(UAC) + 7 Tyr-tRNA(UAU) + 10 Val-tRNA(GUA) + 14 Val-tRNA(GUC) + 3 Val-tRNA(GUG) + 16 Val-tRNA(GUU) + 3 Arg-tRNA(AGG) + Arg-tRNA(CGC) + Cys-tRNA(UGC) + 4 Cys-tRNA(UGU) + 9 Gly-tRNA(GGA) + 4 Thr-tRNA(ACG) => 2106 H+ + 2106 phosphate + 1106 ADP + 1000 GDP + 22 tRNA(AAA) + 14 tRNA(AAC) + 25 tRNA(AAG) + 11 tRNA(AAU) + 5 tRNA(ACA) + 9 tRNA(ACC) + 9 tRNA(ACU) + 11 tRNA(AGA) + tRNA(AGC) + 3 tRNA(AUA) + 13 tRNA(AUC) + 8 tRNA(AUG) + tRNA(AUG1) + 24 tRNA(AUU) + 13 tRNA(CAA) + 7 tRNA(CAC) + 7 tRNA(CAU) + 4 tRNA(CCA) + 6 tRNA(CCC) + 5 tRNA(CCU) + 2 tRNA(CGU) + 4 tRNA(CUA) + tRNA(CUC) + 3 tRNA(CUG) + 4 tRNA(CUU) + 32 tRNA(GAA) + 12 tRNA(GAC) + 6 tRNA(GAG) + 12 tRNA(GAU) + 9 tRNA(GCA) + 11 tRNA(GCC) + 2 tRNA(GCG) + 23 tRNA(GCU) + 11 tRNA(GGC) + 3 tRNA(GGG) + 25 tRNA(GGU) + 10 tRNA(GUA) + 14 tRNA(GUC) + 3 tRNA(GUG) + 16 tRNA(GUU) + 3 tRNA(UAC) + 7 tRNA(UAU) + 6 tRNA(UCA) + 7 tRNA(UCC) + 3 tRNA(UCG) + 7 tRNA(UCU) + tRNA(UGG) + 12 tRNA(UUA) + 10 tRNA(UUC) + 13 tRNA(UUG) + 7 tRNA(UUU) + 4 tRNA(ACG) + 3 tRNA(AGG) + tRNA(CGC) + 9 tRNA(GGA) + tRNA(UGC) + 4 tRNA(UGU) + YFL018C_peptide  (cytoplasm)
   Genes: Ribosome

9751. biosynthesis of YFL022C Peptide (YFL022C_translation)
   2093 H2O + 1085 ATP + 1008 GTP + 4 Ala-tRNA(GCA) + 12 Ala-tRNA(GCC) + Ala-tRNA(GCG) + 10 Ala-tRNA(GCU) + 15 Arg-tRNA(AGA) + 4 Arg-tRNA(CGU) + 17 Asn-tRNA(AAC) + 9 Asn-tRNA(AAU) + 21 Asp-tRNA(GAC) + 14 Asp-tRNA(GAU) + 20 Gln-tRNA(CAA) + 5 Gln-tRNA(CAG) + 26 Glu-tRNA(GAA) + 12 Glu-tRNA(GAG) + 2 Gly-tRNA(GGC) + 4 Gly-tRNA(GGG) + 21 Gly-tRNA(GGU) + 8 His-tRNA(CAC) + 4 His-tRNA(CAU) + Ile-tRNA(AUA) + 17 Ile-tRNA(AUC) + 9 Ile-tRNA(AUU) + 7 Leu-tRNA(CUA) + 4 Leu-tRNA(CUC) + 8 Leu-tRNA(CUG) + 9 Leu-tRNA(CUU) + 7 Leu-tRNA(UUA) + 23 Leu-tRNA(UUG) + 20 Lys-tRNA(AAA) + 21 Lys-tRNA(AAG) + Met1-tRNA(AUG1) + 13 Met2-tRNA(AUG) + 19 Phe-tRNA(UUC) + 7 Phe-tRNA(UUU) + 8 Pro-tRNA(CCA) + 4 Pro-tRNA(CCC) + 8 Pro-tRNA(CCU) + Ser-tRNA(AGC) + 3 Ser-tRNA(UCA) + 12 Ser-tRNA(UCC) + 4 Ser-tRNA(UCG) + 11 Ser-tRNA(UCU) + 6 Thr-tRNA(ACA) + 16 Thr-tRNA(ACC) + 5 Thr-tRNA(ACU) + 6 Trp-tRNA(UGG) + 12 Tyr-tRNA(UAC) + 3 Tyr-tRNA(UAU) + 12 Val-tRNA(GUC) + 3 Val-tRNA(GUG) + 9 Val-tRNA(GUU) + Cys-tRNA(UGU) + Gly-tRNA(GGA) + 3 Thr-tRNA(ACG) => 2093 H+ + 2093 phosphate + 1085 ADP + 1008 GDP + 20 tRNA(AAA) + 17 tRNA(AAC) + 21 tRNA(AAG) + 9 tRNA(AAU) + 6 tRNA(ACA) + 16 tRNA(ACC) + 5 tRNA(ACU) + 15 tRNA(AGA) + tRNA(AGC) + tRNA(AUA) + 17 tRNA(AUC) + 13 tRNA(AUG) + tRNA(AUG1) + 9 tRNA(AUU) + 20 tRNA(CAA) + 8 tRNA(CAC) + 5 tRNA(CAG) + 4 tRNA(CAU) + 8 tRNA(CCA) + 4 tRNA(CCC) + 8 tRNA(CCU) + 4 tRNA(CGU) + 7 tRNA(CUA) + 4 tRNA(CUC) + 8 tRNA(CUG) + 9 tRNA(CUU) + 26 tRNA(GAA) + 21 tRNA(GAC) + 12 tRNA(GAG) + 14 tRNA(GAU) + 4 tRNA(GCA) + 12 tRNA(GCC) + tRNA(GCG) + 10 tRNA(GCU) + 2 tRNA(GGC) + 4 tRNA(GGG) + 21 tRNA(GGU) + 12 tRNA(GUC) + 3 tRNA(GUG) + 9 tRNA(GUU) + 12 tRNA(UAC) + 3 tRNA(UAU) + 3 tRNA(UCA) + 12 tRNA(UCC) + 4 tRNA(UCG) + 11 tRNA(UCU) + 6 tRNA(UGG) + 7 tRNA(UUA) + 19 tRNA(UUC) + 23 tRNA(UUG) + 7 tRNA(UUU) + 3 tRNA(ACG) + tRNA(GGA) + tRNA(UGU) + YFL022C_peptide  (cytoplasm)
   Genes: Ribosome

9752. YFL022C folding (YFL022C_folding_cytoplasm)
   YFL022C_peptide => YFL022C_folding  (cytoplasm)

9753. YFL022C Misfolding (YFL022C_misfolding_cytoplasm)
   YFL022C_folding => YFL022C_misfolding  (cytoplasm)

9754. YFL022C refolding (YFL022C_refolding_cytoplasm)
   YFL022C_misfolding => YFL022C_folding  (cytoplasm)

9755. YFL022C_YLR060W complex formation from its foldings (YFL022C_YLR060W_complex_formation_cytoplasm)
   YFL022C_folding + YLR060W_folding => YFL022C YLR060W complex  (cytoplasm)

9756. YFL022C_YLR060W complex degradation_cytoplasm (YFL022C_YLR060W_complex_degradation_cytoplasm)
   YFL022C YLR060W complex => YFL022C_subunit + YLR060W_subunit  (cytoplasm)

9757. degradation of YFL022C Peptide (YFL022C_subunit_degradation)
   653 H2O + 653 ATP + YFL022C_subunit => 653 H+ + 653 phosphate + 38 L-glutamate + 14 L-methionine + 27 L-alanine + 25 L-glutamine + 653 ADP + 35 L-aspartate + 28 L-glycine + 19 L-arginine + 26 L-asparagine + 31 L-serine + L-cysteine + 12 L-histidine + 27 L-isoleucine + 20 L-proline + 30 L-threonine + 6 L-tryptophan + 15 L-tyrosine + 58 L-leucine + 41 L-lysine + 26 L-phenylalanine + 24 L-valine  (cytoplasm)
   Genes: Proteasome

9758. degradation of YLR060W Peptide (YLR060W_subunit_degradation)
   773 H2O + 773 ATP + YLR060W_subunit => 773 H+ + 773 phosphate + 47 L-glutamate + 13 L-methionine + 37 L-alanine + 18 L-glutamine + 773 ADP + 40 L-aspartate + 28 L-glycine + 25 L-arginine + 32 L-asparagine + 38 L-serine + 9 L-cysteine + 15 L-histidine + 43 L-isoleucine + 30 L-proline + 30 L-threonine + 4 L-tryptophan + 17 L-tyrosine + 55 L-leucine + 46 L-lysine + 29 L-phenylalanine + 39 L-valine  (cytoplasm)
   Genes: Proteasome

9759. YFL022C Misfolding degradation (YFL022C_degradation_misfolding_cytoplasm)
   YFL022C_misfolding => YFL022C_subunit  (cytoplasm)

9760. biosynthesis of YFL030W Peptide (YFL030W_translation)
   1707 H2O + 935 ATP + 772 GTP + 5 Ala-tRNA(GCA) + 10 Ala-tRNA(GCC) + 4 Ala-tRNA(GCG) + 14 Ala-tRNA(GCU) + 5 Arg-tRNA(AGA) + 3 Arg-tRNA(CGU) + 8 Asn-tRNA(AAC) + 6 Asn-tRNA(AAU) + 9 Asp-tRNA(GAC) + 12 Asp-tRNA(GAU) + 7 Gln-tRNA(CAA) + 4 Gln-tRNA(CAG) + 11 Glu-tRNA(GAA) + 4 Glu-tRNA(GAG) + 6 Gly-tRNA(GGC) + 7 Gly-tRNA(GGG) + 8 Gly-tRNA(GGU) + 6 His-tRNA(CAC) + 4 His-tRNA(CAU) + 4 Ile-tRNA(AUA) + 5 Ile-tRNA(AUC) + 14 Ile-tRNA(AUU) + 5 Leu-tRNA(CUA) + 3 Leu-tRNA(CUC) + 8 Leu-tRNA(CUG) + 5 Leu-tRNA(CUU) + 4 Leu-tRNA(UUA) + 12 Leu-tRNA(UUG) + 9 Lys-tRNA(AAA) + 16 Lys-tRNA(AAG) + Met1-tRNA(AUG1) + 6 Met2-tRNA(AUG) + 7 Phe-tRNA(UUC) + 12 Phe-tRNA(UUU) + 4 Pro-tRNA(CCA) + 7 Pro-tRNA(CCC) + 5 Pro-tRNA(CCU) + 6 Ser-tRNA(AGC) + 3 Ser-tRNA(UCA) + 5 Ser-tRNA(UCC) + 10 Ser-tRNA(UCG) + 10 Ser-tRNA(UCU) + 5 Thr-tRNA(ACA) + 3 Thr-tRNA(ACC) + 6 Thr-tRNA(ACU) + 5 Trp-tRNA(UGG) + 3 Tyr-tRNA(UAC) + 7 Tyr-tRNA(UAU) + 11 Val-tRNA(GUA) + 9 Val-tRNA(GUC) + 6 Val-tRNA(GUG) + 7 Val-tRNA(GUU) + 5 Arg-tRNA(AGG) + 5 Cys-tRNA(UGC) + Cys-tRNA(UGU) + 6 Gly-tRNA(GGA) + 2 Pro-tRNA(CCG) + 4 Ser-tRNA(AGU) + 6 Thr-tRNA(ACG) => 1707 H+ + 1707 phosphate + 935 ADP + 772 GDP + 9 tRNA(AAA) + 8 tRNA(AAC) + 16 tRNA(AAG) + 6 tRNA(AAU) + 5 tRNA(ACA) + 3 tRNA(ACC) + 6 tRNA(ACU) + 5 tRNA(AGA) + 6 tRNA(AGC) + 4 tRNA(AUA) + 5 tRNA(AUC) + 6 tRNA(AUG) + tRNA(AUG1) + 14 tRNA(AUU) + 7 tRNA(CAA) + 6 tRNA(CAC) + 4 tRNA(CAG) + 4 tRNA(CAU) + 4 tRNA(CCA) + 7 tRNA(CCC) + 5 tRNA(CCU) + 3 tRNA(CGU) + 5 tRNA(CUA) + 3 tRNA(CUC) + 8 tRNA(CUG) + 5 tRNA(CUU) + 11 tRNA(GAA) + 9 tRNA(GAC) + 4 tRNA(GAG) + 12 tRNA(GAU) + 5 tRNA(GCA) + 10 tRNA(GCC) + 4 tRNA(GCG) + 14 tRNA(GCU) + 6 tRNA(GGC) + 7 tRNA(GGG) + 8 tRNA(GGU) + 11 tRNA(GUA) + 9 tRNA(GUC) + 6 tRNA(GUG) + 7 tRNA(GUU) + 3 tRNA(UAC) + 7 tRNA(UAU) + 3 tRNA(UCA) + 5 tRNA(UCC) + 10 tRNA(UCG) + 10 tRNA(UCU) + 5 tRNA(UGG) + 4 tRNA(UUA) + 7 tRNA(UUC) + 12 tRNA(UUG) + 12 tRNA(UUU) + 6 tRNA(ACG) + 5 tRNA(AGG) + 4 tRNA(AGU) + 2 tRNA(CCG) + 6 tRNA(GGA) + 5 tRNA(UGC) + tRNA(UGU) + YFL030W_peptide  (cytoplasm)
   Genes: Ribosome

9761. YFL030W folding (YFL030W_folding_cytoplasm)
   YFL030W_peptide => YFL030W_folding  (cytoplasm)

9762. YFL030W Misfolding (YFL030W_misfolding_cytoplasm)
   YFL030W_folding => YFL030W_misfolding  (cytoplasm)

9763. YFL030W refolding (YFL030W_refolding_cytoplasm)
   YFL030W_misfolding => YFL030W_folding  (cytoplasm)

9764. YFL030W complex formation from its foldings (YFL030W_complex_formation_cytoplasm)
   2 YFL030W_folding => YFL030W_complex  (cytoplasm)

9765. YFL030W complex degradation_cytoplasm (YFL030W_complex_degradation_cytoplasm)
   YFL030W_complex => 2 YFL030W_subunit  (cytoplasm)

9766. degradation of YFL030W Peptide (YFL030W_subunit_degradation)
   500 H2O + 500 ATP + YFL030W_subunit => 500 H+ + 500 phosphate + 15 L-glutamate + 7 L-methionine + 33 L-alanine + 11 L-glutamine + 500 ADP + 21 L-aspartate + 27 L-glycine + 13 L-arginine + 14 L-asparagine + 38 L-serine + 6 L-cysteine + 10 L-histidine + 23 L-isoleucine + 18 L-proline + 20 L-threonine + 5 L-tryptophan + 10 L-tyrosine + 37 L-leucine + 25 L-lysine + 19 L-phenylalanine + 33 L-valine  (cytoplasm)
   Genes: Proteasome

9767. YFL030W Misfolding degradation (YFL030W_degradation_misfolding_cytoplasm)
   YFL030W_misfolding => YFL030W_subunit  (cytoplasm)

9768. biosynthesis of YFL045C Peptide (YFL045C_translation)
   1137 H2O + 627 ATP + 510 GTP + 5 Ala-tRNA(GCC) + 6 Ala-tRNA(GCU) + 13 Arg-tRNA(AGA) + 7 Asn-tRNA(AAC) + 4 Asn-tRNA(AAU) + 7 Asp-tRNA(GAC) + 9 Asp-tRNA(GAU) + 6 Gln-tRNA(CAA) + Gln-tRNA(CAG) + 23 Glu-tRNA(GAA) + 2 Glu-tRNA(GAG) + 2 Gly-tRNA(GGC) + 17 Gly-tRNA(GGU) + 2 His-tRNA(CAC) + 2 His-tRNA(CAU) + 6 Ile-tRNA(AUC) + 8 Ile-tRNA(AUU) + 2 Leu-tRNA(CUA) + Leu-tRNA(CUC) + 9 Leu-tRNA(UUA) + 13 Leu-tRNA(UUG) + 7 Lys-tRNA(AAA) + 12 Lys-tRNA(AAG) + Met1-tRNA(AUG1) + 2 Met2-tRNA(AUG) + 15 Phe-tRNA(UUC) + 5 Phe-tRNA(UUU) + 6 Pro-tRNA(CCA) + Pro-tRNA(CCC) + Pro-tRNA(CCU) + Ser-tRNA(AGC) + Ser-tRNA(UCA) + 4 Ser-tRNA(UCC) + 8 Ser-tRNA(UCU) + Thr-tRNA(ACA) + 5 Thr-tRNA(ACC) + 8 Thr-tRNA(ACU) + 2 Trp-tRNA(UGG) + 7 Tyr-tRNA(UAC) + 2 Tyr-tRNA(UAU) + Val-tRNA(GUA) + 5 Val-tRNA(GUC) + 9 Val-tRNA(GUU) + 2 Cys-tRNA(UGC) + Cys-tRNA(UGU) + Gly-tRNA(GGA) + Ser-tRNA(AGU) => 1137 H+ + 1137 phosphate + 627 ADP + 510 GDP + 7 tRNA(AAA) + 7 tRNA(AAC) + 12 tRNA(AAG) + 4 tRNA(AAU) + tRNA(ACA) + 5 tRNA(ACC) + 8 tRNA(ACU) + 13 tRNA(AGA) + tRNA(AGC) + 6 tRNA(AUC) + 2 tRNA(AUG) + tRNA(AUG1) + 8 tRNA(AUU) + 6 tRNA(CAA) + 2 tRNA(CAC) + tRNA(CAG) + 2 tRNA(CAU) + 6 tRNA(CCA) + tRNA(CCC) + tRNA(CCU) + 2 tRNA(CUA) + tRNA(CUC) + 23 tRNA(GAA) + 7 tRNA(GAC) + 2 tRNA(GAG) + 9 tRNA(GAU) + 5 tRNA(GCC) + 6 tRNA(GCU) + 2 tRNA(GGC) + 17 tRNA(GGU) + tRNA(GUA) + 5 tRNA(GUC) + 9 tRNA(GUU) + 7 tRNA(UAC) + 2 tRNA(UAU) + tRNA(UCA) + 4 tRNA(UCC) + 8 tRNA(UCU) + 2 tRNA(UGG) + 9 tRNA(UUA) + 15 tRNA(UUC) + 13 tRNA(UUG) + 5 tRNA(UUU) + tRNA(AGU) + tRNA(GGA) + 2 tRNA(UGC) + tRNA(UGU) + YFL045C_peptide  (cytoplasm)
   Genes: Ribosome

9769. YFL045C folding (YFL045C_folding_cytoplasm)
   YFL045C_peptide => YFL045C_folding  (cytoplasm)

9770. YFL045C Misfolding (YFL045C_misfolding_cytoplasm)
   YFL045C_folding => YFL045C_misfolding  (cytoplasm)

9771. YFL045C refolding (YFL045C_refolding_cytoplasm)
   YFL045C_misfolding => YFL045C_folding  (cytoplasm)

9772. YFL045C complex formation from its foldings (YFL045C_complex_formation_cytoplasm)
   2 YFL045C_folding => YFL045C_complex  (cytoplasm)

9773. YFL045C complex degradation_cytoplasm (YFL045C_complex_degradation_cytoplasm)
   YFL045C_complex => 2 YFL045C_subunit  (cytoplasm)

9774. degradation of YFL045C Peptide (YFL045C_subunit_degradation)
   330 H2O + 330 ATP + YFL045C_subunit => 330 H+ + 330 phosphate + 25 L-glutamate + 3 L-methionine + 11 L-alanine + 7 L-glutamine + 330 ADP + 16 L-aspartate + 20 L-glycine + 13 L-arginine + 11 L-asparagine + 15 L-serine + 3 L-cysteine + 4 L-histidine + 14 L-isoleucine + 8 L-proline + 14 L-threonine + 2 L-tryptophan + 9 L-tyrosine + 25 L-leucine + 19 L-lysine + 20 L-phenylalanine + 15 L-valine  (cytoplasm)
   Genes: Proteasome

9775. YFL045C Misfolding degradation (YFL045C_degradation_misfolding_cytoplasm)
   YFL045C_misfolding => YFL045C_subunit  (cytoplasm)

9776. biosynthesis of YFL053W Peptide (YFL053W_translation)
   2432 H2O + 1248 ATP + 1184 GTP + 16 Ala-tRNA(GCA) + 17 Ala-tRNA(GCC) + 7 Ala-tRNA(GCG) + 33 Ala-tRNA(GCU) + 6 Arg-tRNA(AGA) + 4 Arg-tRNA(CGU) + 9 Asn-tRNA(AAC) + 9 Asn-tRNA(AAU) + 7 Asp-tRNA(GAC) + 26 Asp-tRNA(GAU) + 7 Gln-tRNA(CAA) + 4 Gln-tRNA(CAG) + 22 Glu-tRNA(GAA) + 16 Glu-tRNA(GAG) + 6 Gly-tRNA(GGC) + 10 Gly-tRNA(GGG) + 36 Gly-tRNA(GGU) + 4 His-tRNA(CAC) + 8 His-tRNA(CAU) + Ile-tRNA(AUA) + 9 Ile-tRNA(AUC) + 22 Ile-tRNA(AUU) + 4 Leu-tRNA(CUA) + 8 Leu-tRNA(CUC) + 8 Leu-tRNA(CUG) + 18 Leu-tRNA(CUU) + 4 Leu-tRNA(UUA) + 13 Leu-tRNA(UUG) + 23 Lys-tRNA(AAA) + 18 Lys-tRNA(AAG) + Met1-tRNA(AUG1) + 11 Met2-tRNA(AUG) + 5 Phe-tRNA(UUC) + 8 Phe-tRNA(UUU) + 5 Pro-tRNA(CCA) + 7 Pro-tRNA(CCC) + 12 Pro-tRNA(CCU) + 2 Ser-tRNA(AGC) + 8 Ser-tRNA(UCA) + 3 Ser-tRNA(UCC) + 2 Ser-tRNA(UCG) + 23 Ser-tRNA(UCU) + 6 Thr-tRNA(ACA) + 7 Thr-tRNA(ACC) + 13 Thr-tRNA(ACU) + 3 Trp-tRNA(UGG) + 8 Tyr-tRNA(UAC) + 14 Tyr-tRNA(UAU) + 6 Val-tRNA(GUA) + 7 Val-tRNA(GUC) + 8 Val-tRNA(GUG) + 23 Val-tRNA(GUU) + 4 Arg-tRNA(AGG) + Arg-tRNA(CGC) + Arg-tRNA(CGG) + 2 Cys-tRNA(UGC) + 14 Gly-tRNA(GGA) + Pro-tRNA(CCG) + 3 Ser-tRNA(AGU) + 6 Thr-tRNA(ACG) + 2 Arg-tRNA(CGA) => 2432 H+ + 2432 phosphate + 1248 ADP + 1184 GDP + 23 tRNA(AAA) + 9 tRNA(AAC) + 18 tRNA(AAG) + 9 tRNA(AAU) + 6 tRNA(ACA) + 7 tRNA(ACC) + 13 tRNA(ACU) + 6 tRNA(AGA) + 2 tRNA(AGC) + tRNA(AUA) + 9 tRNA(AUC) + 11 tRNA(AUG) + tRNA(AUG1) + 22 tRNA(AUU) + 7 tRNA(CAA) + 4 tRNA(CAC) + 4 tRNA(CAG) + 8 tRNA(CAU) + 5 tRNA(CCA) + 7 tRNA(CCC) + 12 tRNA(CCU) + 4 tRNA(CGU) + 4 tRNA(CUA) + 8 tRNA(CUC) + 8 tRNA(CUG) + 18 tRNA(CUU) + 22 tRNA(GAA) + 7 tRNA(GAC) + 16 tRNA(GAG) + 26 tRNA(GAU) + 16 tRNA(GCA) + 17 tRNA(GCC) + 7 tRNA(GCG) + 33 tRNA(GCU) + 6 tRNA(GGC) + 10 tRNA(GGG) + 36 tRNA(GGU) + 6 tRNA(GUA) + 7 tRNA(GUC) + 8 tRNA(GUG) + 23 tRNA(GUU) + 8 tRNA(UAC) + 14 tRNA(UAU) + 8 tRNA(UCA) + 3 tRNA(UCC) + 2 tRNA(UCG) + 23 tRNA(UCU) + 3 tRNA(UGG) + 4 tRNA(UUA) + 5 tRNA(UUC) + 13 tRNA(UUG) + 8 tRNA(UUU) + 6 tRNA(ACG) + 4 tRNA(AGG) + 3 tRNA(AGU) + tRNA(CCG) + tRNA(CGC) + tRNA(CGG) + 14 tRNA(GGA) + 2 tRNA(UGC) + 2 tRNA(CGA) + YFL053W_peptide  (cytoplasm)
   Genes: Ribosome

9777. YFL053W folding (YFL053W_folding_cytoplasm)
   YFL053W_peptide => YFL053W_folding  (cytoplasm)

9778. YFL053W Misfolding (YFL053W_misfolding_cytoplasm)
   YFL053W_folding => YFL053W_misfolding  (cytoplasm)

9779. YFL053W refolding (YFL053W_refolding_cytoplasm)
   YFL053W_misfolding => YFL053W_folding  (cytoplasm)

9780. YFL053W complex formation from its foldings (YFL053W_complex_formation_cytoplasm)
   YFL053W_folding => YFL053W_complex  (cytoplasm)

9781. YFL053W complex degradation_cytoplasm (YFL053W_complex_degradation_cytoplasm)
   YFL053W_complex => YFL053W_subunit  (cytoplasm)

9782. degradation of YFL053W Peptide (YFL053W_subunit_degradation)
   768 H2O + 768 ATP + YFL053W_subunit => 768 H+ + 768 phosphate + 38 L-glutamate + 12 L-methionine + 73 L-alanine + 11 L-glutamine + 768 ADP + 33 L-aspartate + 66 L-glycine + 18 L-arginine + 18 L-asparagine + 41 L-serine + 2 L-cysteine + 12 L-histidine + 32 L-isoleucine + 25 L-proline + 32 L-threonine + 3 L-tryptophan + 22 L-tyrosine + 55 L-leucine + 41 L-lysine + 13 L-phenylalanine + 44 L-valine  (cytoplasm)
   Genes: Proteasome

9783. YFL053W Misfolding degradation (YFL053W_degradation_misfolding_cytoplasm)
   YFL053W_misfolding => YFL053W_subunit  (cytoplasm)

9784. biosynthesis of YFL055W Peptide (YFL055W_translation)
   2849 H2O + 1731 ATP + 1118 GTP + 16 Ala-tRNA(GCA) + 9 Ala-tRNA(GCC) + 8 Ala-tRNA(GCG) + 23 Ala-tRNA(GCU) + 11 Arg-tRNA(AGA) + 2 Arg-tRNA(CGU) + 10 Asn-tRNA(AAC) + 12 Asn-tRNA(AAU) + 5 Asp-tRNA(GAC) + 15 Asp-tRNA(GAU) + 6 Gln-tRNA(CAA) + 2 Gln-tRNA(CAG) + 15 Glu-tRNA(GAA) + 6 Glu-tRNA(GAG) + 13 Gly-tRNA(GGC) + 7 Gly-tRNA(GGG) + 15 Gly-tRNA(GGU) + His-tRNA(CAC) + 8 His-tRNA(CAU) + 14 Ile-tRNA(AUA) + 13 Ile-tRNA(AUC) + 23 Ile-tRNA(AUU) + 11 Leu-tRNA(CUA) + 6 Leu-tRNA(CUC) + 7 Leu-tRNA(CUG) + 12 Leu-tRNA(CUU) + 9 Leu-tRNA(UUA) + 14 Leu-tRNA(UUG) + 13 Lys-tRNA(AAA) + 6 Lys-tRNA(AAG) + Met1-tRNA(AUG1) + 5 Met2-tRNA(AUG) + 13 Phe-tRNA(UUC) + 22 Phe-tRNA(UUU) + 9 Pro-tRNA(CCA) + 6 Pro-tRNA(CCC) + 7 Pro-tRNA(CCU) + 7 Ser-tRNA(AGC) + 9 Ser-tRNA(UCA) + 4 Ser-tRNA(UCC) + 5 Ser-tRNA(UCG) + 11 Ser-tRNA(UCU) + 2 Thr-tRNA(ACA) + 6 Thr-tRNA(ACC) + 10 Thr-tRNA(ACU) + 12 Trp-tRNA(UGG) + 8 Tyr-tRNA(UAC) + 19 Tyr-tRNA(UAU) + 5 Val-tRNA(GUA) + 6 Val-tRNA(GUC) + 7 Val-tRNA(GUG) + 29 Val-tRNA(GUU) + 4 Arg-tRNA(AGG) + Arg-tRNA(CGG) + 2 Cys-tRNA(UGC) + 3 Cys-tRNA(UGU) + 14 Gly-tRNA(GGA) + 2 Pro-tRNA(CCG) + 6 Ser-tRNA(AGU) + 7 Thr-tRNA(ACG) + 4 Arg-tRNA(CGA) => 2849 H+ + 2849 phosphate + 1731 ADP + 1118 GDP + 13 tRNA(AAA) + 10 tRNA(AAC) + 6 tRNA(AAG) + 12 tRNA(AAU) + 2 tRNA(ACA) + 6 tRNA(ACC) + 10 tRNA(ACU) + 11 tRNA(AGA) + 7 tRNA(AGC) + 14 tRNA(AUA) + 13 tRNA(AUC) + 5 tRNA(AUG) + tRNA(AUG1) + 23 tRNA(AUU) + 6 tRNA(CAA) + tRNA(CAC) + 2 tRNA(CAG) + 8 tRNA(CAU) + 9 tRNA(CCA) + 6 tRNA(CCC) + 7 tRNA(CCU) + 2 tRNA(CGU) + 11 tRNA(CUA) + 6 tRNA(CUC) + 7 tRNA(CUG) + 12 tRNA(CUU) + 15 tRNA(GAA) + 5 tRNA(GAC) + 6 tRNA(GAG) + 15 tRNA(GAU) + 16 tRNA(GCA) + 9 tRNA(GCC) + 8 tRNA(GCG) + 23 tRNA(GCU) + 13 tRNA(GGC) + 7 tRNA(GGG) + 15 tRNA(GGU) + 5 tRNA(GUA) + 6 tRNA(GUC) + 7 tRNA(GUG) + 29 tRNA(GUU) + 8 tRNA(UAC) + 19 tRNA(UAU) + 9 tRNA(UCA) + 4 tRNA(UCC) + 5 tRNA(UCG) + 11 tRNA(UCU) + 12 tRNA(UGG) + 9 tRNA(UUA) + 13 tRNA(UUC) + 14 tRNA(UUG) + 22 tRNA(UUU) + 7 tRNA(ACG) + 4 tRNA(AGG) + 6 tRNA(AGU) + 2 tRNA(CCG) + tRNA(CGG) + 14 tRNA(GGA) + 2 tRNA(UGC) + 3 tRNA(UGU) + 4 tRNA(CGA) + YFL055W_peptide  (cytoplasm)
   Genes: Ribosome

9785. YFL055W folding (YFL055W_folding_cytoplasm)
   YFL055W_peptide => YFL055W_folding  (cytoplasm)

9786. YFL055W Misfolding (YFL055W_misfolding_cytoplasm)
   YFL055W_folding => YFL055W_misfolding  (cytoplasm)

9787. YFL055W refolding (YFL055W_refolding_cytoplasm)
   YFL055W_misfolding => YFL055W_folding  (cytoplasm)

9788. YFL055W complex formation from its foldings (YFL055W_complex_formation_cytoplasm)
   YFL055W_folding => YFL055W_complex  (cytoplasm)

9789. YFL055W complex degradation_cytoplasm (YFL055W_complex_degradation_cytoplasm)
   YFL055W_complex => YFL055W_subunit  (cytoplasm)

9790. degradation of YFL055W Peptide (YFL055W_subunit_degradation)
   725 H2O + 725 ATP + YFL055W_subunit => 725 H+ + 725 phosphate + 21 L-glutamate + 6 L-methionine + 56 L-alanine + 8 L-glutamine + 725 ADP + 20 L-aspartate + 49 L-glycine + 22 L-arginine + 22 L-asparagine + 42 L-serine + 5 L-cysteine + 9 L-histidine + 50 L-isoleucine + 24 L-proline + 25 L-threonine + 12 L-tryptophan + 27 L-tyrosine + 59 L-leucine + 19 L-lysine + 35 L-phenylalanine + 47 L-valine  (cytoplasm)
   Genes: Proteasome

9791. YFL055W Misfolding degradation (YFL055W_degradation_misfolding_cytoplasm)
   YFL055W_misfolding => YFL055W_subunit  (cytoplasm)

9792. biosynthesis of YFR015C Peptide (YFR015C_translation)
   2900 H2O + 1482 ATP + 1418 GTP + 12 Ala-tRNA(GCA) + 15 Ala-tRNA(GCC) + 6 Ala-tRNA(GCG) + 14 Ala-tRNA(GCU) + 22 Arg-tRNA(AGA) + 7 Arg-tRNA(CGU) + 21 Asn-tRNA(AAC) + 22 Asn-tRNA(AAU) + 21 Asp-tRNA(GAC) + 29 Asp-tRNA(GAU) + 15 Gln-tRNA(CAA) + 3 Gln-tRNA(CAG) + 31 Glu-tRNA(GAA) + 17 Glu-tRNA(GAG) + 8 Gly-tRNA(GGC) + 5 Gly-tRNA(GGG) + 22 Gly-tRNA(GGU) + 4 His-tRNA(CAC) + 17 His-tRNA(CAU) + 2 Ile-tRNA(AUA) + 10 Ile-tRNA(AUC) + 22 Ile-tRNA(AUU) + 7 Leu-tRNA(CUA) + 2 Leu-tRNA(CUC) + 13 Leu-tRNA(CUG) + 6 Leu-tRNA(CUU) + 12 Leu-tRNA(UUA) + 32 Leu-tRNA(UUG) + 17 Lys-tRNA(AAA) + 24 Lys-tRNA(AAG) + Met1-tRNA(AUG1) + 12 Met2-tRNA(AUG) + 17 Phe-tRNA(UUC) + 17 Phe-tRNA(UUU) + 11 Pro-tRNA(CCA) + 4 Pro-tRNA(CCC) + 10 Pro-tRNA(CCU) + 4 Ser-tRNA(AGC) + 5 Ser-tRNA(UCA) + 8 Ser-tRNA(UCC) + 2 Ser-tRNA(UCG) + 10 Ser-tRNA(UCU) + 8 Thr-tRNA(ACA) + 7 Thr-tRNA(ACC) + 14 Thr-tRNA(ACU) + 8 Trp-tRNA(UGG) + 17 Tyr-tRNA(UAC) + 14 Tyr-tRNA(UAU) + 16 Val-tRNA(GUA) + 11 Val-tRNA(GUC) + 9 Val-tRNA(GUG) + 19 Val-tRNA(GUU) + 7 Arg-tRNA(AGG) + 2 Arg-tRNA(CGC) + Arg-tRNA(CGG) + 2 Cys-tRNA(UGC) + 5 Cys-tRNA(UGU) + 8 Gly-tRNA(GGA) + 4 Pro-tRNA(CCG) + 8 Ser-tRNA(AGU) + 9 Thr-tRNA(ACG) => 2900 H+ + 2900 phosphate + 1482 ADP + 1418 GDP + 17 tRNA(AAA) + 21 tRNA(AAC) + 24 tRNA(AAG) + 22 tRNA(AAU) + 8 tRNA(ACA) + 7 tRNA(ACC) + 14 tRNA(ACU) + 22 tRNA(AGA) + 4 tRNA(AGC) + 2 tRNA(AUA) + 10 tRNA(AUC) + 12 tRNA(AUG) + tRNA(AUG1) + 22 tRNA(AUU) + 15 tRNA(CAA) + 4 tRNA(CAC) + 3 tRNA(CAG) + 17 tRNA(CAU) + 11 tRNA(CCA) + 4 tRNA(CCC) + 10 tRNA(CCU) + 7 tRNA(CGU) + 7 tRNA(CUA) + 2 tRNA(CUC) + 13 tRNA(CUG) + 6 tRNA(CUU) + 31 tRNA(GAA) + 21 tRNA(GAC) + 17 tRNA(GAG) + 29 tRNA(GAU) + 12 tRNA(GCA) + 15 tRNA(GCC) + 6 tRNA(GCG) + 14 tRNA(GCU) + 8 tRNA(GGC) + 5 tRNA(GGG) + 22 tRNA(GGU) + 16 tRNA(GUA) + 11 tRNA(GUC) + 9 tRNA(GUG) + 19 tRNA(GUU) + 17 tRNA(UAC) + 14 tRNA(UAU) + 5 tRNA(UCA) + 8 tRNA(UCC) + 2 tRNA(UCG) + 10 tRNA(UCU) + 8 tRNA(UGG) + 12 tRNA(UUA) + 17 tRNA(UUC) + 32 tRNA(UUG) + 17 tRNA(UUU) + 9 tRNA(ACG) + 7 tRNA(AGG) + 8 tRNA(AGU) + 4 tRNA(CCG) + 2 tRNA(CGC) + tRNA(CGG) + 8 tRNA(GGA) + 2 tRNA(UGC) + 5 tRNA(UGU) + YFR015C_peptide  (cytoplasm)
   Genes: Ribosome

9793. YFR015C folding (YFR015C_folding_cytoplasm)
   YFR015C_peptide => YFR015C_folding  (cytoplasm)

9794. YFR015C Misfolding (YFR015C_misfolding_cytoplasm)
   YFR015C_folding => YFR015C_misfolding  (cytoplasm)

9795. YFR015C refolding (YFR015C_refolding_cytoplasm)
   YFR015C_misfolding => YFR015C_folding  (cytoplasm)

9796. YFR015C_YJL137C complex formation from its foldings (YFR015C_YJL137C_complex_formation_cytoplasm)
   YFR015C_folding + YJL137C_folding => YFR015C YJL137C complex  (cytoplasm)

9797. YFR015C_YJL137C complex degradation_cytoplasm (YFR015C_YJL137C_complex_degradation_cytoplasm)
   YFR015C YJL137C complex => YFR015C_subunit + YJL137C_subunit  (cytoplasm)

9798. degradation of YFR015C Peptide (YFR015C_subunit_degradation)
   920 H2O + 920 ATP + YFR015C_subunit => 920 H+ + 920 phosphate + 48 L-glutamate + 13 L-methionine + 47 L-alanine + 18 L-glutamine + 920 ADP + 50 L-aspartate + 43 L-glycine + 39 L-arginine + 43 L-asparagine + 37 L-serine + 7 L-cysteine + 21 L-histidine + 34 L-isoleucine + 29 L-proline + 38 L-threonine + 8 L-tryptophan + 31 L-tyrosine + 72 L-leucine + 41 L-lysine + 34 L-phenylalanine + 55 L-valine  (cytoplasm)
   Genes: Proteasome

9799. degradation of YJL137C Peptide (YJL137C_subunit_degradation)
   494 H2O + 494 ATP + YJL137C_subunit => 494 H+ + 494 phosphate + 26 L-glutamate + 6 L-methionine + 18 L-alanine + 22 L-glutamine + 494 ADP + 26 L-aspartate + 10 L-glycine + 15 L-arginine + 17 L-asparagine + 20 L-serine + 5 L-cysteine + 12 L-histidine + 25 L-isoleucine + 21 L-proline + 23 L-threonine + 6 L-tryptophan + 15 L-tyrosine + 49 L-leucine + 27 L-lysine + 23 L-phenylalanine + 14 L-valine  (cytoplasm)
   Genes: Proteasome

9800. YFR015C_YKR058W complex formation from its foldings (YFR015C_YKR058W_complex_formation_cytoplasm)
   YFR015C_folding + YKR058W_folding => YFR015C YKR058W complex  (cytoplasm)

9801. YFR015C_YKR058W complex degradation_cytoplasm (YFR015C_YKR058W_complex_degradation_cytoplasm)
   YFR015C YKR058W complex => YFR015C_subunit + YKR058W_subunit  (cytoplasm)

9802. degradation of YKR058W Peptide (YKR058W_subunit_degradation)
   800 H2O + 800 ATP + YKR058W_subunit => 800 H+ + 800 phosphate + 63 L-glutamate + 8 L-methionine + 29 L-alanine + 32 L-glutamine + 800 ADP + 51 L-aspartate + 16 L-glycine + 8 L-arginine + 57 L-asparagine + 63 L-serine + 5 L-cysteine + 10 L-histidine + 33 L-isoleucine + 35 L-proline + 40 L-threonine + 8 L-tryptophan + 18 L-tyrosine + 46 L-leucine + 37 L-lysine + 26 L-phenylalanine + 31 L-valine  (cytoplasm)
   Genes: Proteasome

9803. YFR015C Misfolding degradation (YFR015C_degradation_misfolding_cytoplasm)
   YFR015C_misfolding => YFR015C_subunit  (cytoplasm)

9804. biosynthesis of YFR019W Peptide (YFR019W_translation)
   9122 H2O + 4564 ATP + 4558 GTP + 32 Ala-tRNA(GCA) + 25 Ala-tRNA(GCC) + 11 Ala-tRNA(GCG) + 25 Ala-tRNA(GCU) + 43 Arg-tRNA(AGA) + 10 Arg-tRNA(CGU) + 70 Asn-tRNA(AAC) + 114 Asn-tRNA(AAU) + 48 Asp-tRNA(GAC) + 85 Asp-tRNA(GAU) + 60 Gln-tRNA(CAA) + 19 Gln-tRNA(CAG) + 99 Glu-tRNA(GAA) + 31 Glu-tRNA(GAG) + 21 Gly-tRNA(GGC) + 18 Gly-tRNA(GGG) + 26 Gly-tRNA(GGU) + 14 His-tRNA(CAC) + 46 His-tRNA(CAU) + 36 Ile-tRNA(AUA) + 34 Ile-tRNA(AUC) + 70 Ile-tRNA(AUU) + 22 Leu-tRNA(CUA) + 10 Leu-tRNA(CUC) + 25 Leu-tRNA(CUG) + 21 Leu-tRNA(CUU) + 52 Leu-tRNA(UUA) + 60 Leu-tRNA(UUG) + 108 Lys-tRNA(AAA) + 66 Lys-tRNA(AAG) + Met1-tRNA(AUG1) + 41 Met2-tRNA(AUG) + 30 Phe-tRNA(UUC) + 53 Phe-tRNA(UUU) + 40 Pro-tRNA(CCA) + 21 Pro-tRNA(CCC) + 32 Pro-tRNA(CCU) + 38 Ser-tRNA(AGC) + 48 Ser-tRNA(UCA) + 43 Ser-tRNA(UCC) + 26 Ser-tRNA(UCG) + 65 Ser-tRNA(UCU) + 55 Thr-tRNA(ACA) + 32 Thr-tRNA(ACC) + 53 Thr-tRNA(ACU) + 18 Trp-tRNA(UGG) + 26 Tyr-tRNA(UAC) + 53 Tyr-tRNA(UAU) + 23 Val-tRNA(GUA) + 22 Val-tRNA(GUC) + 20 Val-tRNA(GUG) + 38 Val-tRNA(GUU) + 26 Arg-tRNA(AGG) + 10 Arg-tRNA(CGC) + 8 Arg-tRNA(CGG) + 8 Cys-tRNA(UGC) + 18 Cys-tRNA(UGU) + 23 Gly-tRNA(GGA) + 13 Pro-tRNA(CCG) + 59 Ser-tRNA(AGU) + 25 Thr-tRNA(ACG) + 9 Arg-tRNA(CGA) => 9122 H+ + 9122 phosphate + 4564 ADP + 4558 GDP + 108 tRNA(AAA) + 70 tRNA(AAC) + 66 tRNA(AAG) + 114 tRNA(AAU) + 55 tRNA(ACA) + 32 tRNA(ACC) + 53 tRNA(ACU) + 43 tRNA(AGA) + 38 tRNA(AGC) + 36 tRNA(AUA) + 34 tRNA(AUC) + 41 tRNA(AUG) + tRNA(AUG1) + 70 tRNA(AUU) + 60 tRNA(CAA) + 14 tRNA(CAC) + 19 tRNA(CAG) + 46 tRNA(CAU) + 40 tRNA(CCA) + 21 tRNA(CCC) + 32 tRNA(CCU) + 10 tRNA(CGU) + 22 tRNA(CUA) + 10 tRNA(CUC) + 25 tRNA(CUG) + 21 tRNA(CUU) + 99 tRNA(GAA) + 48 tRNA(GAC) + 31 tRNA(GAG) + 85 tRNA(GAU) + 32 tRNA(GCA) + 25 tRNA(GCC) + 11 tRNA(GCG) + 25 tRNA(GCU) + 21 tRNA(GGC) + 18 tRNA(GGG) + 26 tRNA(GGU) + 23 tRNA(GUA) + 22 tRNA(GUC) + 20 tRNA(GUG) + 38 tRNA(GUU) + 26 tRNA(UAC) + 53 tRNA(UAU) + 48 tRNA(UCA) + 43 tRNA(UCC) + 26 tRNA(UCG) + 65 tRNA(UCU) + 18 tRNA(UGG) + 52 tRNA(UUA) + 30 tRNA(UUC) + 60 tRNA(UUG) + 53 tRNA(UUU) + 25 tRNA(ACG) + 26 tRNA(AGG) + 59 tRNA(AGU) + 13 tRNA(CCG) + 10 tRNA(CGC) + 8 tRNA(CGG) + 23 tRNA(GGA) + 8 tRNA(UGC) + 18 tRNA(UGU) + 9 tRNA(CGA) + YFR019W_peptide  (cytoplasm)
   Genes: Ribosome

9805. biosynthesis of YFR025C Peptide (YFR025C_translation)
   1372 H2O + 700 ATP + 672 GTP + 5 Ala-tRNA(GCA) + 3 Ala-tRNA(GCC) + 2 Ala-tRNA(GCG) + 3 Ala-tRNA(GCU) + 6 Arg-tRNA(AGA) + Arg-tRNA(CGU) + 6 Asn-tRNA(AAC) + 15 Asn-tRNA(AAU) + 11 Asp-tRNA(GAC) + 10 Asp-tRNA(GAU) + 11 Gln-tRNA(CAA) + 3 Gln-tRNA(CAG) + 13 Glu-tRNA(GAA) + 11 Glu-tRNA(GAG) + 5 Gly-tRNA(GGC) + Gly-tRNA(GGG) + 5 Gly-tRNA(GGU) + 10 His-tRNA(CAC) + 6 His-tRNA(CAU) + 8 Ile-tRNA(AUA) + 7 Ile-tRNA(AUC) + 8 Ile-tRNA(AUU) + 4 Leu-tRNA(CUA) + 4 Leu-tRNA(CUC) + 5 Leu-tRNA(CUG) + 2 Leu-tRNA(CUU) + 7 Leu-tRNA(UUA) + 8 Leu-tRNA(UUG) + 7 Lys-tRNA(AAA) + 14 Lys-tRNA(AAG) + Met1-tRNA(AUG1) + 6 Met2-tRNA(AUG) + 8 Phe-tRNA(UUC) + 8 Phe-tRNA(UUU) + 3 Pro-tRNA(CCA) + 6 Pro-tRNA(CCC) + 4 Pro-tRNA(CCU) + 2 Ser-tRNA(AGC) + 7 Ser-tRNA(UCA) + 6 Ser-tRNA(UCC) + 4 Ser-tRNA(UCG) + Ser-tRNA(UCU) + 2 Thr-tRNA(ACA) + 3 Thr-tRNA(ACC) + 3 Thr-tRNA(ACU) + 3 Trp-tRNA(UGG) + 10 Tyr-tRNA(UAC) + 6 Tyr-tRNA(UAU) + 6 Val-tRNA(GUA) + 8 Val-tRNA(GUC) + 9 Val-tRNA(GUG) + 4 Val-tRNA(GUU) + Arg-tRNA(CGC) + Arg-tRNA(CGG) + 3 Cys-tRNA(UGC) + 5 Cys-tRNA(UGU) + 3 Gly-tRNA(GGA) + 2 Pro-tRNA(CCG) + 5 Ser-tRNA(AGU) + 3 Thr-tRNA(ACG) + Arg-tRNA(CGA) => 1372 H+ + 1372 phosphate + 700 ADP + 672 GDP + 7 tRNA(AAA) + 6 tRNA(AAC) + 14 tRNA(AAG) + 15 tRNA(AAU) + 2 tRNA(ACA) + 3 tRNA(ACC) + 3 tRNA(ACU) + 6 tRNA(AGA) + 2 tRNA(AGC) + 8 tRNA(AUA) + 7 tRNA(AUC) + 6 tRNA(AUG) + tRNA(AUG1) + 8 tRNA(AUU) + 11 tRNA(CAA) + 10 tRNA(CAC) + 3 tRNA(CAG) + 6 tRNA(CAU) + 3 tRNA(CCA) + 6 tRNA(CCC) + 4 tRNA(CCU) + tRNA(CGU) + 4 tRNA(CUA) + 4 tRNA(CUC) + 5 tRNA(CUG) + 2 tRNA(CUU) + 13 tRNA(GAA) + 11 tRNA(GAC) + 11 tRNA(GAG) + 10 tRNA(GAU) + 5 tRNA(GCA) + 3 tRNA(GCC) + 2 tRNA(GCG) + 3 tRNA(GCU) + 5 tRNA(GGC) + tRNA(GGG) + 5 tRNA(GGU) + 6 tRNA(GUA) + 8 tRNA(GUC) + 9 tRNA(GUG) + 4 tRNA(GUU) + 10 tRNA(UAC) + 6 tRNA(UAU) + 7 tRNA(UCA) + 6 tRNA(UCC) + 4 tRNA(UCG) + tRNA(UCU) + 3 tRNA(UGG) + 7 tRNA(UUA) + 8 tRNA(UUC) + 8 tRNA(UUG) + 8 tRNA(UUU) + 3 tRNA(ACG) + 5 tRNA(AGU) + 2 tRNA(CCG) + tRNA(CGC) + tRNA(CGG) + 3 tRNA(GGA) + 3 tRNA(UGC) + 5 tRNA(UGU) + tRNA(CGA) + YFR025C_peptide  (cytoplasm)
   Genes: Ribosome

9806. YFR025C folding (YFR025C_folding_cytoplasm)
   YFR025C_peptide => YFR025C_folding  (cytoplasm)

9807. YFR025C Misfolding (YFR025C_misfolding_cytoplasm)
   YFR025C_folding => YFR025C_misfolding  (cytoplasm)

9808. YFR025C refolding (YFR025C_refolding_cytoplasm)
   YFR025C_misfolding => YFR025C_folding  (cytoplasm)

9809. YFR025C complex formation from its foldings (YFR025C_complex_formation_cytoplasm)
   YFR025C_folding => YFR025C_complex  (cytoplasm)

9810. YFR025C complex degradation_cytoplasm (YFR025C_complex_degradation_cytoplasm)
   YFR025C_complex => YFR025C_subunit  (cytoplasm)

9811. degradation of YFR025C Peptide (YFR025C_subunit_degradation)
   435 H2O + 435 ATP + YFR025C_subunit => 435 H+ + 435 phosphate + 24 L-glutamate + 7 L-methionine + 13 L-alanine + 14 L-glutamine + 435 ADP + 21 L-aspartate + 14 L-glycine + 10 L-arginine + 21 L-asparagine + 25 L-serine + 8 L-cysteine + 16 L-histidine + 23 L-isoleucine + 15 L-proline + 11 L-threonine + 3 L-tryptophan + 16 L-tyrosine + 30 L-leucine + 21 L-lysine + 16 L-phenylalanine + 27 L-valine  (cytoplasm)
   Genes: Proteasome

9812. YFR025C Misfolding degradation (YFR025C_degradation_misfolding_cytoplasm)
   YFR025C_misfolding => YFR025C_subunit  (cytoplasm)

9813. biosynthesis of YFR030W Peptide (YFR030W_translation)
   4308 H2O + 2236 ATP + 2072 GTP + 22 Ala-tRNA(GCA) + 22 Ala-tRNA(GCC) + 5 Ala-tRNA(GCG) + 32 Ala-tRNA(GCU) + 20 Arg-tRNA(AGA) + 5 Arg-tRNA(CGU) + 25 Asn-tRNA(AAC) + 27 Asn-tRNA(AAU) + 14 Asp-tRNA(GAC) + 44 Asp-tRNA(GAU) + 25 Gln-tRNA(CAA) + 4 Gln-tRNA(CAG) + 50 Glu-tRNA(GAA) + 27 Glu-tRNA(GAG) + 9 Gly-tRNA(GGC) + 6 Gly-tRNA(GGG) + 32 Gly-tRNA(GGU) + 6 His-tRNA(CAC) + 9 His-tRNA(CAU) + 5 Ile-tRNA(AUA) + 23 Ile-tRNA(AUC) + 45 Ile-tRNA(AUU) + 11 Leu-tRNA(CUA) + 4 Leu-tRNA(CUC) + 9 Leu-tRNA(CUG) + 5 Leu-tRNA(CUU) + 30 Leu-tRNA(UUA) + 43 Leu-tRNA(UUG) + 50 Lys-tRNA(AAA) + 27 Lys-tRNA(AAG) + Met1-tRNA(AUG1) + 4 Met2-tRNA(AUG) + 31 Phe-tRNA(UUC) + 28 Phe-tRNA(UUU) + 28 Pro-tRNA(CCA) + 5 Pro-tRNA(CCC) + 14 Pro-tRNA(CCU) + 3 Ser-tRNA(AGC) + 22 Ser-tRNA(UCA) + 17 Ser-tRNA(UCC) + 6 Ser-tRNA(UCG) + 37 Ser-tRNA(UCU) + 6 Thr-tRNA(ACA) + 17 Thr-tRNA(ACC) + 23 Thr-tRNA(ACU) + 9 Trp-tRNA(UGG) + 18 Tyr-tRNA(UAC) + 20 Tyr-tRNA(UAU) + 7 Val-tRNA(GUA) + 26 Val-tRNA(GUC) + 12 Val-tRNA(GUG) + 37 Val-tRNA(GUU) + Arg-tRNA(AGG) + 2 Arg-tRNA(CGC) + 2 Cys-tRNA(UGU) + 8 Gly-tRNA(GGA) + 3 Pro-tRNA(CCG) + 9 Ser-tRNA(AGU) + 3 Thr-tRNA(ACG) => 4308 H+ + 4308 phosphate + 2236 ADP + 2072 GDP + 50 tRNA(AAA) + 25 tRNA(AAC) + 27 tRNA(AAG) + 27 tRNA(AAU) + 6 tRNA(ACA) + 17 tRNA(ACC) + 23 tRNA(ACU) + 20 tRNA(AGA) + 3 tRNA(AGC) + 5 tRNA(AUA) + 23 tRNA(AUC) + 4 tRNA(AUG) + tRNA(AUG1) + 45 tRNA(AUU) + 25 tRNA(CAA) + 6 tRNA(CAC) + 4 tRNA(CAG) + 9 tRNA(CAU) + 28 tRNA(CCA) + 5 tRNA(CCC) + 14 tRNA(CCU) + 5 tRNA(CGU) + 11 tRNA(CUA) + 4 tRNA(CUC) + 9 tRNA(CUG) + 5 tRNA(CUU) + 50 tRNA(GAA) + 14 tRNA(GAC) + 27 tRNA(GAG) + 44 tRNA(GAU) + 22 tRNA(GCA) + 22 tRNA(GCC) + 5 tRNA(GCG) + 32 tRNA(GCU) + 9 tRNA(GGC) + 6 tRNA(GGG) + 32 tRNA(GGU) + 7 tRNA(GUA) + 26 tRNA(GUC) + 12 tRNA(GUG) + 37 tRNA(GUU) + 18 tRNA(UAC) + 20 tRNA(UAU) + 22 tRNA(UCA) + 17 tRNA(UCC) + 6 tRNA(UCG) + 37 tRNA(UCU) + 9 tRNA(UGG) + 30 tRNA(UUA) + 31 tRNA(UUC) + 43 tRNA(UUG) + 28 tRNA(UUU) + 3 tRNA(ACG) + tRNA(AGG) + 9 tRNA(AGU) + 3 tRNA(CCG) + 2 tRNA(CGC) + 8 tRNA(GGA) + 2 tRNA(UGU) + YFR030W_peptide  (cytoplasm)
   Genes: Ribosome

9814. YFR030W folding (YFR030W_folding_cytoplasm)
   YFR030W_peptide => YFR030W_folding  (cytoplasm)

9815. YFR030W Misfolding (YFR030W_misfolding_cytoplasm)
   YFR030W_folding => YFR030W_misfolding  (cytoplasm)

9816. YFR030W refolding (YFR030W_refolding_cytoplasm)
   YFR030W_misfolding => YFR030W_folding  (cytoplasm)

9817. YFR030W_YJR137C complex formation from its foldings (YFR030W_YJR137C_complex_formation_cytoplasm)
   2 YFR030W_folding + 2 YJR137C_folding => YFR030W YJR137C complex  (cytoplasm)

9818. YFR030W_YJR137C complex degradation_cytoplasm (YFR030W_YJR137C_complex_degradation_cytoplasm)
   YFR030W YJR137C complex => 2 YFR030W_subunit + 2 YJR137C_subunit  (cytoplasm)

9819. degradation of YFR030W Peptide (YFR030W_subunit_degradation)
   1345 H2O + 1345 ATP + YFR030W_subunit => 1345 H+ + 1345 phosphate + 77 L-glutamate + 5 L-methionine + 81 L-alanine + 29 L-glutamine + 1345 ADP + 58 L-aspartate + 55 L-glycine + 28 L-arginine + 52 L-asparagine + 94 L-serine + 2 L-cysteine + 15 L-histidine + 73 L-isoleucine + 50 L-proline + 49 L-threonine + 9 L-tryptophan + 38 L-tyrosine + 102 L-leucine + 77 L-lysine + 59 L-phenylalanine + 82 L-valine  (cytoplasm)
   Genes: Proteasome

9820. degradation of YJR137C Peptide (YJR137C_subunit_degradation)
   1874 H2O + 1874 ATP + YJR137C_subunit => 1874 H+ + 1874 phosphate + 97 L-glutamate + 16 L-methionine + 88 L-alanine + 56 L-glutamine + 1874 ADP + 97 L-aspartate + 89 L-glycine + 52 L-arginine + 82 L-asparagine + 118 L-serine + 7 L-cysteine + 28 L-histidine + 81 L-isoleucine + 66 L-proline + 87 L-threonine + 15 L-tryptophan + 51 L-tyrosine + 162 L-leucine + 102 L-lysine + 63 L-phenylalanine + 85 L-valine  (cytoplasm)
   Genes: Proteasome

9821. YFR030W Misfolding degradation (YFR030W_degradation_misfolding_cytoplasm)
   YFR030W_misfolding => YFR030W_subunit  (cytoplasm)

9822. biosynthesis of YFR033C Peptide (YFR033C_translation)
   741 H2O + 445 ATP + 296 GTP + 3 Ala-tRNA(GCA) + 4 Ala-tRNA(GCC) + 2 Ala-tRNA(GCG) + Ala-tRNA(GCU) + 3 Arg-tRNA(AGA) + 2 Asn-tRNA(AAC) + Asn-tRNA(AAU) + 8 Asp-tRNA(GAC) + 14 Asp-tRNA(GAU) + 4 Gln-tRNA(CAA) + 4 Gln-tRNA(CAG) + 23 Glu-tRNA(GAA) + 13 Glu-tRNA(GAG) + 2 Gly-tRNA(GGC) + Gly-tRNA(GGG) + 2 Gly-tRNA(GGU) + 4 His-tRNA(CAC) + 3 His-tRNA(CAU) + 2 Ile-tRNA(AUA) + 3 Leu-tRNA(CUA) + 2 Leu-tRNA(CUU) + 2 Leu-tRNA(UUA) + 4 Leu-tRNA(UUG) + 2 Lys-tRNA(AAA) + 7 Lys-tRNA(AAG) + Met1-tRNA(AUG1) + Met2-tRNA(AUG) + 2 Phe-tRNA(UUC) + 2 Phe-tRNA(UUU) + Pro-tRNA(CCC) + 2 Pro-tRNA(CCU) + Thr-tRNA(ACC) + 2 Thr-tRNA(ACU) + Trp-tRNA(UGG) + 3 Tyr-tRNA(UAC) + Tyr-tRNA(UAU) + 2 Val-tRNA(GUC) + 4 Val-tRNA(GUG) + 3 Val-tRNA(GUU) + 2 Cys-tRNA(UGU) + Gly-tRNA(GGA) + 2 Thr-tRNA(ACG) => 741 H+ + 741 phosphate + 445 ADP + 296 GDP + 2 tRNA(AAA) + 2 tRNA(AAC) + 7 tRNA(AAG) + tRNA(AAU) + tRNA(ACC) + 2 tRNA(ACU) + 3 tRNA(AGA) + 2 tRNA(AUA) + tRNA(AUG) + tRNA(AUG1) + 4 tRNA(CAA) + 4 tRNA(CAC) + 4 tRNA(CAG) + 3 tRNA(CAU) + tRNA(CCC) + 2 tRNA(CCU) + 3 tRNA(CUA) + 2 tRNA(CUU) + 23 tRNA(GAA) + 8 tRNA(GAC) + 13 tRNA(GAG) + 14 tRNA(GAU) + 3 tRNA(GCA) + 4 tRNA(GCC) + 2 tRNA(GCG) + tRNA(GCU) + 2 tRNA(GGC) + tRNA(GGG) + 2 tRNA(GGU) + 2 tRNA(GUC) + 4 tRNA(GUG) + 3 tRNA(GUU) + 3 tRNA(UAC) + tRNA(UAU) + tRNA(UGG) + 2 tRNA(UUA) + 2 tRNA(UUC) + 4 tRNA(UUG) + 2 tRNA(UUU) + 2 tRNA(ACG) + tRNA(GGA) + 2 tRNA(UGU) + YFR033C_peptide  (cytoplasm)
   Genes: Ribosome

9823. biosynthesis of YFR047C Peptide (YFR047C_translation)
   1229 H2O + 637 ATP + 592 GTP + 3 Ala-tRNA(GCA) + 9 Ala-tRNA(GCC) + 3 Ala-tRNA(GCG) + 7 Ala-tRNA(GCU) + 6 Arg-tRNA(AGA) + 2 Arg-tRNA(CGU) + 6 Asn-tRNA(AAC) + 9 Asn-tRNA(AAU) + 11 Asp-tRNA(GAC) + 7 Asp-tRNA(GAU) + 5 Gln-tRNA(CAA) + 2 Gln-tRNA(CAG) + 11 Glu-tRNA(GAA) + 8 Glu-tRNA(GAG) + 4 Gly-tRNA(GGC) + 4 Gly-tRNA(GGG) + 13 Gly-tRNA(GGU) + 2 His-tRNA(CAC) + 5 His-tRNA(CAU) + 2 Ile-tRNA(AUA) + 4 Ile-tRNA(AUC) + 11 Ile-tRNA(AUU) + 2 Leu-tRNA(CUA) + 3 Leu-tRNA(CUC) + 3 Leu-tRNA(CUG) + 4 Leu-tRNA(CUU) + 4 Leu-tRNA(UUA) + 15 Leu-tRNA(UUG) + 8 Lys-tRNA(AAA) + 13 Lys-tRNA(AAG) + Met1-tRNA(AUG1) + 6 Met2-tRNA(AUG) + 4 Phe-tRNA(UUC) + 6 Phe-tRNA(UUU) + 2 Pro-tRNA(CCA) + 3 Pro-tRNA(CCC) + 3 Pro-tRNA(CCU) + 3 Ser-tRNA(AGC) + 2 Ser-tRNA(UCA) + 4 Ser-tRNA(UCC) + 2 Ser-tRNA(UCG) + 4 Ser-tRNA(UCU) + 5 Thr-tRNA(ACA) + 4 Thr-tRNA(ACC) + 5 Thr-tRNA(ACU) + 5 Trp-tRNA(UGG) + 4 Tyr-tRNA(UAC) + 4 Tyr-tRNA(UAU) + 2 Val-tRNA(GUA) + 4 Val-tRNA(GUC) + 4 Val-tRNA(GUG) + 9 Val-tRNA(GUU) + Arg-tRNA(AGG) + 5 Cys-tRNA(UGC) + 4 Cys-tRNA(UGU) + 4 Gly-tRNA(GGA) + 8 Ser-tRNA(AGU) + Thr-tRNA(ACG) => 1229 H+ + 1229 phosphate + 637 ADP + 592 GDP + 8 tRNA(AAA) + 6 tRNA(AAC) + 13 tRNA(AAG) + 9 tRNA(AAU) + 5 tRNA(ACA) + 4 tRNA(ACC) + 5 tRNA(ACU) + 6 tRNA(AGA) + 3 tRNA(AGC) + 2 tRNA(AUA) + 4 tRNA(AUC) + 6 tRNA(AUG) + tRNA(AUG1) + 11 tRNA(AUU) + 5 tRNA(CAA) + 2 tRNA(CAC) + 2 tRNA(CAG) + 5 tRNA(CAU) + 2 tRNA(CCA) + 3 tRNA(CCC) + 3 tRNA(CCU) + 2 tRNA(CGU) + 2 tRNA(CUA) + 3 tRNA(CUC) + 3 tRNA(CUG) + 4 tRNA(CUU) + 11 tRNA(GAA) + 11 tRNA(GAC) + 8 tRNA(GAG) + 7 tRNA(GAU) + 3 tRNA(GCA) + 9 tRNA(GCC) + 3 tRNA(GCG) + 7 tRNA(GCU) + 4 tRNA(GGC) + 4 tRNA(GGG) + 13 tRNA(GGU) + 2 tRNA(GUA) + 4 tRNA(GUC) + 4 tRNA(GUG) + 9 tRNA(GUU) + 4 tRNA(UAC) + 4 tRNA(UAU) + 2 tRNA(UCA) + 4 tRNA(UCC) + 2 tRNA(UCG) + 4 tRNA(UCU) + 5 tRNA(UGG) + 4 tRNA(UUA) + 4 tRNA(UUC) + 15 tRNA(UUG) + 6 tRNA(UUU) + tRNA(ACG) + tRNA(AGG) + 8 tRNA(AGU) + 4 tRNA(GGA) + 5 tRNA(UGC) + 4 tRNA(UGU) + YFR047C_peptide  (cytoplasm)
   Genes: Ribosome

9824. YFR047C folding (YFR047C_folding_cytoplasm)
   YFR047C_peptide => YFR047C_folding  (cytoplasm)

9825. YFR047C Misfolding (YFR047C_misfolding_cytoplasm)
   YFR047C_folding => YFR047C_misfolding  (cytoplasm)

9826. YFR047C refolding (YFR047C_refolding_cytoplasm)
   YFR047C_misfolding => YFR047C_folding  (cytoplasm)

9827. YFR047C complex formation from its foldings (YFR047C_complex_formation_cytoplasm)
   6 YFR047C_folding => YFR047C_complex  (cytoplasm)

9828. YFR047C complex degradation_cytoplasm (YFR047C_complex_degradation_cytoplasm)
   YFR047C_complex => 6 YFR047C_subunit  (cytoplasm)

9829. degradation of YFR047C Peptide (YFR047C_subunit_degradation)
   383 H2O + 383 ATP + YFR047C_subunit => 383 H+ + 383 phosphate + 19 L-glutamate + 7 L-methionine + 22 L-alanine + 7 L-glutamine + 383 ADP + 18 L-aspartate + 25 L-glycine + 9 L-arginine + 15 L-asparagine + 23 L-serine + 9 L-cysteine + 7 L-histidine + 17 L-isoleucine + 8 L-proline + 15 L-threonine + 5 L-tryptophan + 8 L-tyrosine + 31 L-leucine + 21 L-lysine + 10 L-phenylalanine + 19 L-valine  (cytoplasm)
   Genes: Proteasome